Organism: Saccharomyces cerevisiae
Category: Metabolite Pathway / Metabolic

## Description
The biosynthesis of cardiolipin (CL) begins in the endoplasmic reticulum. Glycerone phosphate interacts with an NADPH resulting in the release of NADP and glycerol 3-phosphate. Glycerol 3-phosphate reacts with glycerol-3-phosphate O-acyltransferase resulting in the release of 1-acyl-sn-glycerol 3-phosphate (lysophosphatidic acid or LysoPA). The resulting compound reacts with an acyl-CoA via lysophosphatidate acyltransferase, resulting in the release of a phosphatidic acid (PA or 1,2-diacyl-sn-glycerol 3-phosphate). Phosphatidic acid is transported to the mitochondrial outer membrane. Once in, it gets transported into the mitochondrial inner membrane. The phosphatidic acid reacts with cytidine triphosphate through a phosphatidate cytidyltransferase resulting in the release of a CDP-diacylglycerol (CDP-DG). The resulting compound reacts with a glycerol 3-phosphate through a CDP-diacylglycerol-glycerol-3-phosphate 3-phosphatidyltransferase resulting in the release of cytidine monophosphate and phosphatidylglycerophosphate (PGP). PGP reacts with phosphatidylglycerophosphatase GEP4 resulting in the release of phosphatidylglycerol (PG). PG reacts with a CDP-DG through a cardiolipin synthase resulting in the release of CL and cytidine monophosphate. Cardiolipin remodelling begins with the removal of an acyl chain to form 1-monolysocardiolipin (1-MLCL) via the lipase Cld1p. This is followed by the enzyme Taz1p transferring an acyl chain from a phospholipid (e.g. phosphatidylcholine) to reform cardiolipin.

## Steps
1. Hydrogen Ion + Glycerone phosphate + NADPH => NADP + Glycerol 3-phosphate
2. (2E)-Hexadecenoyl-CoA + Glycerol 3-phosphate => Coenzyme A + 1-palmitoylglycerol 3-phosphate; enzyme: Glycerol-3-phosphate O-acyltransferase (GPT2, SCT1)
3. Palmityl-CoA + 1-palmitoylglycerol 3-phosphate => Coenzyme A + PA(10:0/15:1(9Z)); enzyme: oleoyl-CoA: lysophosphatidate acyltransferase (LOA1, ALE1, TGL4, SLC1, TGL5)
4. Transport: PA(10:0/15:1(9Z)) [Endoplasmic Reticulum] => PA(10:0/15:1(9Z)) [Mitochondrial Outer Membrane]; transporter: ERMES COMPLEX (MMM1, MDM12, MDM10, MDM34)
5. Transport: PA(10:0/15:1(9Z)) [Mitochondrial Outer Membrane] => PA(10:0/15:1(9Z)) [Inner Membrane]; transporter: Ups1/Mdm35p heterodimer (UPS1, MDM35)
6. Cytidine triphosphate + PA(10:0/15:1(9Z)) + Hydrogen Ion => Pyrophosphate + CDP-DG(10:0/15:1(9Z)); enzyme: Phosphatidate cytidylyltransferase (CDS1, TAM41); EC 2.7.7.41
7. Glycerol 3-phosphate + CDP-DG(10:0/15:1(9Z)) => Cytidine monophosphate + PGP(16:0/16:0) + Hydrogen Ion; enzyme: CDP-diacylglycerol--glycerol-3-phosphate 3-phosphatidyltransferase (PGS1); EC 2.7.8.5
8. Water + PGP(16:0/16:0) => PG(16:0/16:0) + Phosphate; enzyme: Phosphatidylglycerophosphatase GEP4, mitochondrial (GEP4); EC 3.1.3.27
9. PG(16:0/16:0) + CDP-DG(15:1(9Z)/20:0) => Cytidine monophosphate + Hydrogen Ion + CL(10:0/15:1(9Z)/15:1(9Z)/20:0); enzyme: Cardiolipin synthase (CMP-forming) (CRD1); EC 2.7.8.41
10. CL(10:0/15:1(9Z)/15:1(9Z)/20:0) => CL(10:0/15:1(9Z)/15:1(9Z)/20:0) (the change is not specified)
11. CL(10:0/15:1(9Z)/15:1(9Z)/20:0) => 1-MLCL(0:0/10:0/15:1(9Z)/15:1(9Z)); enzyme: lipase Cldp1 (CENPK1137D_3078)
12. 1-MLCL(0:0/10:0/15:1(9Z)/15:1(9Z)) => 2-MLCL(10:0/15:1(9Z)/15:1(9Z)/0:0)
13. 2-MLCL(10:0/15:1(9Z)/15:1(9Z)/0:0) => 2-MLCL(10:0/15:1(9Z)/15:1(9Z)/0:0) (the change is not specified)
14. 2-MLCL(10:0/15:1(9Z)/15:1(9Z)/0:0) => CL(10:0/15:1(9Z)/15:1(9Z)/20:0); enzyme: transacylase Taz1p (CENPK1137D_1833)

## Proteins
Glycerol-3-phosphate O-acyltransferase 2 (GPT2, P36148); Glycerol-3-phosphate O-acyltransferase 1 (SCT1, P32784); acyl-CoA:lyso-phospholipid acyltransferase (ALE1, Q08548); Probable 1-acyl-sn-glycerol-3-phosphate acyltransferase (SLC1, P33333); Lipase 4 (TGL4, P36165); Lysophosphatidic acid:oleoyl-CoA acyltransferase 1 (LOA1, Q06508); Lipase 5 (TGL5, Q12043); CDP-diacylglycerol--glycerol-3-phosphate 3-phosphatidyltransferase (PGS1, P25578); Phosphatidate cytidylyltransferase, mitochondrial (TAM41, P53230); Phosphatidylglycerophosphatase GEP4, mitochondrial (GEP4, P38812); Protein UPS1, mitochondrial (UPS1, Q05776); Mitochondrial distribution and morphology protein 34 (MDM34, P53083); Phosphatidate cytidylyltransferase (CDS1, P38221); Mitochondrial distribution and morphology protein 35 (MDM35, O60200); Maintenance of mitochondrial morphology protein 1 (MMM1, P41800); Mitochondrial distribution and morphology protein 10 (MDM10, P18409); Mitochondrial distribution and morphology protein 12 (MDM12, Q92328); Cardiolipin synthase (CMP-forming) (CRD1, Q07560); lipase Cldp1 (CENPK1137D_3078, N1P9W4); transacylase Taz1p (CENPK1137D_1833, N1NWI7)

## Metabolites
(2E)-Hexadecenoyl-CoA; 1-MLCL(0:0/10:0/15:1(9Z)/15:1(9Z)); 1-palmitoylglycerol 3-phosphate; 2-MLCL(10:0/15:1(9Z)/15:1(9Z)/0:0); CDP-DG(10:0/15:1(9Z)); CDP-DG(15:1(9Z)/20:0); CL(10:0/15:1(9Z)/15:1(9Z)/20:0); Coenzyme A; Cytidine monophosphate; Cytidine triphosphate; Glycerol 3-phosphate; Glycerone phosphate; Hydrogen Ion; NADP; NADPH; PA(10:0/15:1(9Z)); PG(16:0/16:0); PGP(16:0/16:0); Palmityl-CoA; Phosphate; Pyrophosphate; Water

## References
PMID 8196651, PMID 7961476, PMID 15210723, PMID 7476212, PMID 8789261, PMID 9169874, PMID 11544256, PMID 8196765, PMID 24374639, PMID 7608137, PMID 1332308, PMID 8972579, PMID 8203164

Pathway: Cardiolipin Biosynthesis CL(10:0/15:1(9Z)/15:1(9Z)/20:0) (SMP0004250, PW005048)